sucrose degradation IV (sucrose phosphorylase) in an organism or community that the file does not name
Subsystem of output_orthofinder_from_CFT073 (PaulineGHG/aucomana), a genome-scale metabolic model of an organism or community that the file does not name. It holds 3 reactions and 3 genes.

1. Putative sucrose phosphorylase (SUCROSE-PHOSPHORYLASE-RXN)
   sucrose + phosphate -> β-D-fructofuranose + α-D-glucopyranose 1-phosphate  (cytosol)
   Genes: UTI89_C1579

2. Phosphoglucomutase (PHOSPHOGLUCMUT-RXN)
   α-D-glucopyranose 1-phosphate <-> D-glucopyranose 6-phosphate  (cytosol)
   Genes: UTI89_C0693

3. Glucose-6-phosphate isomerase (PGLUCISOM-RXN)
   D-glucopyranose 6-phosphate <-> β-D-fructofuranose 6-phosphate  (cytosol)
   Genes: UTI89_C4593